One subsystem of 2702.477 (emmamglass/Gardnerella-Interactions), a genome-scale metabolic model of Gardnerella vaginalis: 33 reactions and 3 genes.
The model file names no subsystems; reactions are grouped by the subsystem or pathway that their identifiers have in BiGG, VMH, KEGG or MetaCyc, so a group may be only a fragment of its pathway.
Identifiers like gvg:HMPREF0421_21228 are KEGG genes, often of other species, which seem to stand in for this genome's matching genes.

reaction | equation | compartment | EC | gene rule | PMID
3-Oxo-Dodecanoyl-[Acyl-Carrier Protein] Reductase | NADP + D-3-Hydroxydodecanoyl-[acp] <-> NADPH + 3-oxododecanoyl-acp | cytosol | 1.1.1.100, 2.3.1.85, 2.3.1.86 | gvg:HMPREF0421_21228 | -
3-oxo-dodecanoyl-[acyl-carrier protein] synthase | Decanoyl-ACP + Malonyl-acyl-carrierprotein- <-> CO2 + 3-oxododecanoyl-acp + ACP | cytosol | 2.3.1.179, 2.3.1.180, 2.3.1.41 | gvg:HMPREF0421_21228 | -
3-oxoacyl-[acyl-carrier-protein] synthase | Myristoyl-ACP + Malonyl-acyl-carrierprotein- <-> CO2 + 3-oxohexadecanoyl-acp + ACP | cytosol | 2.3.1.179, 2.3.1.180, 2.3.1.41 | gvg:HMPREF0421_21228 | -
(3R)-3-Hydroxypalmitoyl-[acyl-carrier-protein]:NADP+ oxidoreductase | R-3-hydroxypalmitoyl-acyl-carrierprotein- + NADP + 2 H+ <-> NADPH + 3-oxohexadecanoyl-acp | cytosol | 1.1.1.100, 2.3.1.85, 2.3.1.86 | gvg:HMPREF0421_21228 | -
Acetoacetyl-[Acyl-Carrier Protein] Synthase | Acetyl-ACP + Malonyl-acyl-carrierprotein- <-> Acetoacetyl-ACP + CO2 + ACP | cytosol | 2.3.1.179, 2.3.1.180, 2.3.1.41 | gvg:HMPREF0421_21228 | -
(3R)-3-Hydroxybutanoyl-[acyl-carrier protein]:NADP+ oxidoreductase | (R)-3-Hydroxybutanoyl-[acyl-carrier protein] + NADP <-> NADPH + Acetoacetyl-ACP | cytosol | 1.1.1.100, 2.3.1.85, 2.3.1.86 | gvg:HMPREF0421_21228 | -
3-Oxoacyl-[Acyl-Carrier-Protein] Synthase Homolog | hexadecanoyl-acp + H+ + Malonyl-acyl-carrierprotein- <-> 3-Oxostearoyl-[acp] + CO2 + ACP | cytosol | 2.3.1.-, 2.3.1.179, 2.3.1.41 | gvg:HMPREF0421_21228 | -
Beta-Ketoacyl-Acp Synthetase | Dodecanoyl-ACP + Malonyl-acyl-carrierprotein- <-> CO2 + 3-oxotetradecanoyl-acp + ACP | cytosol | 2.3.1.179, 2.3.1.180, 2.3.1.41 | gvg:HMPREF0421_21228 | -
3-Oxo-Meristoyl-[Acyl-Carrier Protein] Reductase | HMA + NADP <-> 3-oxotetradecanoyl-acp + NADPH | cytosol | 1.1.1.100, 2.3.1.85, 2.3.1.86 | gvg:HMPREF0421_21228 | -
FabD | Malonyl-CoA + H+ + ACP <-> CoA + Malonyl-acyl-carrierprotein- | cytosol | 2.3.1.39, 2.3.1.85, 2.3.1.86 | gvg:HMPREF0421_21228 | -
3-oxo-decanoyl-[acyl-carrier protein] synthase | Octanoyl-ACP + Malonyl-acyl-carrierprotein- <-> 3-oxodecanoyl-acp + CO2 + ACP | cytosol | 2.3.1.179, 2.3.1.180, 2.3.1.41 | gvg:HMPREF0421_21228 | -
(3R)-3-Hydroxydecanoyl-[acyl-carrier-protein]:NADP+ oxidoreductase | (R)-3-Hydroxydecanoyl-[acyl-carrier protein] + NADP <-> NADPH + H+ + 3-oxodecanoyl-acp | cytosol | 1.1.1.100, 2.3.1.85, 2.3.1.86 | gvg:HMPREF0421_21228 | -
3-oxoacyl-[acyl-carrier-protein] synthase III, beta-ketoacyl-ACP synthase III / 3-ketoacyl-acyl carrier protein synthase III (KAS III) | Acetyl-CoA + ACP <-> CoA + Acetyl-ACP | cytosol | 2.3.1.179, 2.3.1.180, 2.3.1.38 | gvg:HMPREF0421_21228 | -
3-oxo-hexanoyl-[acyl-carrier protein] synthase | Butyryl-ACP + Malonyl-acyl-carrierprotein- <-> 3-Oxohexanoyl-[acp] + CO2 + ACP | cytosol | 2.3.1.179, 2.3.1.180, 2.3.1.41 | gvg:HMPREF0421_21228 | -
3-Hydroxyhexanoyl-[Acyl-Carrier Protein] Reductase | NADP + D-3-Hydroxyhexanoyl-[acp] <-> NADPH + 3-Oxohexanoyl-[acp] | cytosol | 1.1.1.100, 2.3.1.85, 2.3.1.86 | gvg:HMPREF0421_21228 | -
3-oxo-octanoyl-[acyl-carrier protein] synthase | H+ + Hexanoyl-ACP + Malonyl-acyl-carrierprotein- <-> CO2 + 3-oxooctanoyl-acp + ACP | cytosol | 2.3.1.179, 2.3.1.180, 2.3.1.41 | gvg:HMPREF0421_21228 | -
(3R)-3-Hydroxyoctanoyl-[acyl-carrier-protein]:NADP+ oxidoreductase | (R)-3-Hydroxyoctanoyl-[acyl-carrier protein] + NADP <-> 3-oxooctanoyl-acp + NADPH + H+ | cytosol | 1.1.1.100, 2.3.1.85, 2.3.1.86 | gvg:HMPREF0421_21228 | -
Trans Dodec-2-Enoyl-[Acp] Reductase | NAD + Dodecanoyl-ACP <-> NADH + (2E)-Dodecenoyl-[acp] + 2 H+ | cytosol | 1.3.1.9, 2.3.1.86 | gvg:HMPREF0421_21228 | -
Fatty-Acid Synthase | D-3-Hydroxydodecanoyl-[acp] <-> H2O + (2E)-Dodecenoyl-[acp] | cytosol | 2.3.1.85, 2.3.1.86, 4.2.1.58 | gvg:HMPREF0421_21228 | -
2enoyl-acp reductase (c10:0) | Decanoyl-ACP + NAD <-> (2E)-Decenoyl-[acp] + NADH + 2 H+ | cytosol | 1.3.1.9, 2.3.1.86 | gvg:HMPREF0421_21228 | -
Fatty-Acid Synthase | (R)-3-Hydroxydecanoyl-[acyl-carrier protein] <-> H2O + H+ + (2E)-Decenoyl-[acp] | cytosol | 2.3.1.85, 2.3.1.86, 4.2.1.58 | gvg:HMPREF0421_21228 | -
Fatty-Acid Synthase | (R)-3-Hydroxyoctanoyl-[acyl-carrier protein] <-> (2E)-Octenoyl-[acp] + H2O | cytosol | 2.3.1.85, 2.3.1.86, 4.2.1.58 | gvg:HMPREF0421_21228 | -
Trans Oct-2-Enoyl-[Acp] Reductase | Octanoyl-ACP + NAD <-> NADH + H+ + (2E)-Octenoyl-[acp] | cytosol | 1.3.1.9, 2.3.1.86 | gvg:HMPREF0421_21228 | -
Fatty-Acid Synthase | HMA <-> (2E)-Tetradecenoyl-[acp] + H2O | cytosol | 2.3.1.85, 2.3.1.86, 4.2.1.59 | gvg:HMPREF0421_21228 | -
C-acyltransferase(decarboxylating, oxoacyl- and enoyl-reducing) | NAD + Myristoyl-ACP <-> NADH + 2 H+ + (2E)-Tetradecenoyl-[acp] | cytosol | 1.3.1.9, 2.3.1.86 | gvg:HMPREF0421_21228 | -
2enoyl-acp reductase (c16:0) | NAD + hexadecanoyl-acp <-> (2E)-Hexadecenoyl-[acp] + NADH + H+ | cytosol | 1.3.1.9, 2.3.1.86 | gvg:HMPREF0421_21228 | -
Fatty-Acid Synthase | 2 H+ + R-3-hydroxypalmitoyl-acyl-carrierprotein- <-> H2O + (2E)-Hexadecenoyl-[acp] | cytosol | 2.3.1.85, 2.3.1.86, 4.2.1.61 | gvg:HMPREF0421_21228 | -
Trans Hex-2-Enoyl-[Acp]-Reductase | Hexanoyl-ACP + NAD <-> (2E)-Hexenoyl-[acp] + NADH + H+ | cytosol | 1.3.1.9, 2.3.1.86 | gvg:HMPREF0421_21228 | -
Fatty-Acid Synthase | D-3-Hydroxyhexanoyl-[acp] <-> H2O + (2E)-Hexenoyl-[acp] | cytosol | 2.3.1.85, 2.3.1.86, 4.2.1.58 | gvg:HMPREF0421_21228 | -
2enoyl-acp reductase (c4:0) | Butyryl-ACP + NAD <-> But-2-enoyl-[acyl-carrier protein] + NADH + 2 H+ | cytosol | 1.3.1.9, 2.3.1.86 | gvg:HMPREF0421_21228 | -
Crotonoyl-[Acyl-Carrier-Protein] Hydratase | (R)-3-Hydroxybutanoyl-[acyl-carrier protein] <-> H2O + But-2-enoyl-[acyl-carrier protein] | cytosol | 4.2.1.58 | gvg:HMPREF0421_21228 | -
ACCOACr | ATP + Acetyl-CoA + H2CO3 -> ADP + Phosphate + H+ + Malonyl-CoA | cytosol | 6.4.1.2 | gvh:HMPREF9231_0303 | -
Acyl-Coenzyme A Ligase | Palmitate + ATP + CoA -> Palmitoyl-CoA + PPi + AMP + H+ | cytosol | 6.2.1.3 | gva:HMPREF0424_0860 | -

Subsystem: Fatty acid biosynthesis